AGORA2 Escherichia coli KTE74: Benzoate degradation
Organism: Escherichia coli KTE74
3 reactions and 2 genes.

1. 3-oxoadipyl-CoA thiolase (3OXCOAT), EC 2.3.1.174
   CoA + 3-Oxoadipyl-CoA => Acetyl-CoA + Succinyl-CoA  (cytosol)

2. 1,2-dihydrodihydroxybenzoate dehydrogenase (BZDIOLDH), EC 1.3.1.25
   cis-1,2-dihydroxycyclohexa-3,5-diene-1-carboxylate + NAD+ => Catechol + CO2 + H+ + NADH  (cytosol)
   Genes: WP_000347633.1
   MetaNetX MNXR989

3. benzoylformate carboxy-lyase (BZLFCL)
   Benzoylformate + H+ <=> Benzaldehyde + CO2  (cytosol)
   Genes: A1UK_RS13605